One subsystem of Stanieria-Cyanosphaera (paromita98/RECONSTRUCTION-OF-GENOME-SCALE-METABOLIC-MODEL), a genome-scale metabolic model of Stanieria cyanosphaera: 21 reactions and 3 genes.

- H2O + GTP => 2 H+ + Formate + 7,8-Dihydroneopterin 3'-triphosphate in the cytosol. GTP 7,8-8,9-dihydrolase (EC 3.5.4.16), encoded by NC_019748_1_4242135_4242677.
- H2O + Formamidopyrimidine nucleoside triphosphate <=> H+ + Formate + 2,5-Diaminopyrimidine nucleoside triphosphate in the cytosol. formamidopyrimidine nucleoside triphosphate amidohydrolase (EC 3.5.4.16), encoded by NC_019748_1_4242135_4242677.
- 2,5-Diaminopyrimidine nucleoside triphosphate <=> 2,5-Diamino-6-(5'-triphosphoryl-3',4'-trihydroxy-2'-oxopentyl)- amino-4-oxopyrimidine in the cytosol. 2,5-Diaminopyrimidine nucleoside triphosphate mutase (EC 3.5.4.16), encoded by NC_019748_1_4242135_4242677.
- 2,5-Diamino-6-(5'-triphosphoryl-3',4'-trihydroxy-2'-oxopentyl)- amino-4-oxopyrimidine => H2O + 7,8-Dihydroneopterin 3'-triphosphate in the cytosol. 2-Amino-4-hydroxy-6-(erythro-1,2,3-trihydroxypropyl) dihydropteridine triphosphate hydrolase (EC 3.5.4.16), encoded by NC_019748_1_4242135_4242677.
- 3 H2O + 7,8-Dihydroneopterin 3'-triphosphate => 3 Phosphate + 2 H+ + Dihydroneopterin in the cytosol. 2-Amino-4-hydroxy-6-(erythro-1,2,3-trihydroxypropyl) dihydropteridine triphosphate phosphohydrolase (alkaline optimum) (EC 3.1.3.2, 3.1.3.1), encoded by NC_019748_1_1778210_1780012 or NC_019748_1_3813854_3812973.
- Dihydroneopterin => Glycolaldehyde + 6-hydroxymethyl dihydropterin in the cytosol. 2-amino-4-hydroxy-6-(D-erythro-1,2,3-trihydroxypropyl)-7,8-dihydropteridine glycolaldehyde-lyase (EC 4.1.2.25), no gene assigned.
- ABEE + 6-hydroxymethyl dihydropterin => H2O + Dihydropteroate in the cytosol. 2-amino-4-hydroxy-6-hydroxymethyl-7,8-dihydropteridine:4-aminobenzoate 2-amino-4-hydroxydihydropteridine-6-methenyltransferase (EC 2.5.1.15), no gene assigned.
- ATP + L-Glutamate + Dihydropteroate => Phosphate + H+ + ADP + Dihydrofolate in the cytosol. 7,8-dihydropteroate:L-glutamate ligase (ADP-forming) (EC 6.3.2.12), no gene assigned.
- NAD + Tetrahydrofolate <=> H+ + NADH + Dihydrofolate in the cytosol. 5,6,7,8-Tetrahydrofolate:NAD+ oxidoreductase (EC 1.5.1.3, 1.5.1.4), no gene assigned.
- NADP + Tetrahydrofolate <=> H+ + NADPH + Dihydrofolate in the cytosol. 5,6,7,8-Tetrahydrofolate:NADP+ oxidoreductase (EC 1.5.1.3, 1.5.1.4), no gene assigned.
- NAD + Dihydrofolate <=> H+ + NADH + Folate in the cytosol. Dihydrofolate:NAD+ oxidoreductase (EC 1.5.1.3, 1.5.1.4), no gene assigned.
- H+ + NADPH + Folate => NADP + Dihydrofolate in the cytosol. Dihydrofolate:NADP+ oxidoreductase (EC 1.5.1.3, 1.5.1.4), no gene assigned.
- 2 H+ + 2 NADPH + Folate => 2 NADP + Tetrahydrofolate in the cytosol. 5,6,7,8-tetrahydrofolate:NADP+ oxidoreductase (EC 1.5.1.3, 1.5.1.4), no gene assigned.
- 2 H+ + 2 NADH + Folate => 2 NAD + Tetrahydrofolate in the cytosol. 5,6,7,8-Tetrahydrofolate:NAD+ oxidoreductase (EC 1.5.1.3, 1.5.1.4), no gene assigned.
- H2O + GTP => H+ + Formamidopyrimidine nucleoside triphosphate in the cytosol. GTP 8,9-hydrolase (EC 3.5.4.16), encoded by NC_019748_1_4242135_4242677.
- H2O + Glycerone-phosphate => Phosphate + Glycerone in the cytosol. Glycerone phosphate phosphohydrolase (alkaline optimum) (EC 3.1.3.2), encoded by NC_019748_1_1778210_1780012 or NC_019748_1_3813854_3812973.
- ATP + L-Glutamate + 10-Formyltetrahydrofolate => Phosphate + H+ + ADP + 10-Formyl-THF-L-glutamate in the cytosol. 10-Formyltetrahydrofolate:L-glutamate ligase (ADP-forming) (EC 6.3.2.12), no gene assigned.
- H2O + Thiamine phosphate => Phosphate + Thiamin in the cytosol. thiamin monophosphate phosphohydrolase (EC 3.1.3.2), encoded by NC_019748_1_1778210_1780012 or NC_019748_1_3813854_3812973.
- H2O + 4-Nitrophenyl phosphate => Phosphate + PNP in the cytosol. 4-Nitrophenyl phosphate phosphohydrolase (EC 3.1.3.2), encoded by NC_019748_1_1778210_1780012 or NC_019748_1_3813854_3812973.
- ABEE + 2-Amino-4-hydroxy-6-hydroxymethyl-7-8-dihydropteridinediphosphate => PPi + H+ + Dihydropteroate in the cytosol. 2-amino-4-hydroxy-6-hydroxymethyl-7,8-dihydropteridine-diphosphate:4-aminobenzoate 2-amino-4-hydroxydihydropteridine-6-methenyltransferase (EC 2.5.1.15), no gene assigned.
- H2O + ethylphosphate => Phosphate + Ethanol in the cytosol. alkaline phosphatase (EC 3.1.3.2, 3.1.3.1), encoded by NC_019748_1_1778210_1780012 or NC_019748_1_3813854_3812973.

Genes: NC_019748_1_4242135_4242677, NC_019748_1_1778210_1780012, NC_019748_1_3813854_3812973

Subsystem: FOLATE-SYN-GS1